MetaCyc:urea cycle in Arabidopsis thaliana
Subsystem of Model Exported from COBRA Toolbox (emilpaulitz/PCM), a genome-scale metabolic model of Arabidopsis thaliana. It holds 5 reactions and 7 genes.

1. rxn07456, EC 6.3.5.5
   2 Adenosine 5-triphosphate + Ammonia + Bicarbonate -> 2 Adenosine 5-diphosphate + Orthophosphate + 2 H+, proton + Carbamoyl phosphate  (chloroplast)
   Genes: LOC4330474 or lcl_NC_029256.1_prot_XP_015617454.1_2598

2. 2-(Nomega-L-arginino)succinate arginine-lyase (fumarate-forming), EC 4.3.2.1
   N-(L-Arginino)succinate <-> L-Arginine + 2 H+, proton + Fumarate  (chloroplast)
   Genes: LOC4332596

3. L-arginine amidinohydrolase, EC 3.5.3.1
   H2O, water + L-Arginine <-> L-Ornithine + Urea  (chloroplast)
   Genes: ARGAH2 [At4g08870]
   Note: Imported from aragem model, gpr from Uniprot

4. Carbamoyl-phosphate:L-ornithine carbamoyltransferase, EC 2.1.3.3
   L-Ornithine + Carbamoyl phosphate <-> Orthophosphate + L-Citrulline  (chloroplast)
   Genes: LOC9269231

5. L-Citrulline:L-aspartate ligase (AMP-forming), EC 6.3.4.5
   Adenosine 5-triphosphate + Aspartate + L-Citrulline -> Diphosphate, Pyrophosphate + Adenosine 5-monophosphate + N-(L-Arginino)succinate  (chloroplast)
   Genes: LOC4351847 or lcl_NC_029267.1_prot_XP_015620624.1_906